organ_specific_metabolic_network_Adipose_Aggregate (cfoguet/cobrafunctions): Transport (part 6 of 6)
Organism: an organism or community that the file does not name
629 reactions and 359 genes.
The model file names no subsystems; reactions are grouped by the subsystem or pathway that their identifiers have in BiGG, VMH, KEGG or MetaCyc, so a group may be only a fragment of its pathway.

468. Extracellular Transport of Cortisone (Adipocytes_fasting_CORTSNt)
   Cortisone [cytosol] <-> Cortisone [extracellular space]

469. Transport of Elaidic Carnitine by Diffusion (Adipocytes_fasting_ELAIDCRNtd)
   Elaidic carnitine [cytosol] <-> Elaidic carnitine [extracellular space]

470. Transport of N-Formimidoyl-L-Glutamate (Adipocytes_fasting_FORGLUt)
   Formiminoglutamic acid [cytosol] <-> Formiminoglutamic acid [extracellular space]

471. "Transport of O-Propanoylcarnitine, Sodium Symport" (Adipocytes_fasting_HC02149td)
   Propionylcarnitine [cytosol] <-> Propionylcarnitine [extracellular space]

472. "Transport of Linoleyl Carnitine, Diffusion" (Adipocytes_fasting_LNLCCRNtd)
   Linoleyl carnitine [cytosol] <-> Linoleyl carnitine [extracellular space]

473. "Transport of Linoleyl Carnitine, Sodium Symport" (Adipocytes_fasting_LNLCCRNNAt)
   Linoleyl carnitine [cytosol] + Sodium [cytosol] <-> Linoleyl carnitine [extracellular space] + Sodium [extracellular space]

474. Transport of (R)-Mevalonate (Adipocytes_fasting_MEV_Rt)
   Mevalonic acid [cytosol] <-> Mevalonic acid [extracellular space]

475. Transport of Phenylacetate by Diffusion (Adipocytes_fasting_pac)
   Phenylacetic acid [cytosol] <-> Phenylacetic acid [extracellular space]

476. "Transport of O-Phospho-L-Serine, Diffusion" (Adipocytes_fasting_PSERtr)
   Phosphoserine [cytosol] <-> Phosphoserine [extracellular space]

477. Transport of Urocanate (Adipocytes_fasting_URCANt)
   Urocanic acid [cytosol] <-> Urocanic acid [extracellular space]

478. "Transport of Tetradecenoate (N-C14:1), Diffusion" (Adipocytes_fasting_TTDCEAt)
   9E-Tetradecenoic Acid (N-C14:1) [cytosol] <-> 9E-Tetradecenoic Acid (N-C14:1) [extracellular space]

479. "Transport of Trehalose, Reversible" (Adipocytes_fasting_TREt)
   Trehalose [extracellular space] -> Trehalose [cytosol]

480. Transport of Prolylglycine (Adipocytes_fasting_PROGLyt)
   L-Prolinylglycine [cytosol] <-> L-Prolinylglycine [extracellular space]

481. Transport of O-Octadecanoyl-R-Carnitine (Adipocytes_fasting_STCRNtr)
   O-Octadecanoyl-R-Carnitine [extracellular space] <-> O-Octadecanoyl-R-Carnitine [cytosol]

482. C180 Transport into the Mitochondria (Adipocytes_fasting_C180CRNt)
   O-Octadecanoyl-R-Carnitine [cytosol] <-> O-Octadecanoyl-R-Carnitine [mitochondrion]
   Genes: 788

483. "Transport of Hexanoate (N-C6:0), Extracellular" (Adipocytes_fasting_HXAt3)
   Hexanoate (N-C6:0) [cytosol] <-> Hexanoate (N-C6:0) [extracellular space]

484. "Transport of Phosphatidate, Mitochondrial" (Adipocytes_fasting_PA_HStm)
   Phosphatidate [cytosol] -> Phosphatidate [mitochondrion]

485. "Transport of 5,10-Methylenetetrahydrofolate, Mitochondrial" (Adipocytes_fasting_MLTHFtm)
   "5,10-Methylene-THF" [cytosol] <-> "5,10-Methylene-THF" [mitochondrion]

486. "Transport of Methylmalonate, Mitochondrial" (Adipocytes_fasting_MMALtm)
   Methylmalonic acid [mitochondrion] <-> Methylmalonic acid [cytosol]

487. Ce2512Te (Adipocytes_fasting_CE2512te)
   Erucic acid [cytosol] <-> Erucic acid [extracellular space]

488. Absorption Or Uptake of 13-Docosenoic Acid into Cells (Adipocytes_fasting_DOCO13EFATP)
   ATP [cytosol] + CoA [cytosol] + Erucic acid [extracellular space] -> AMP [cytosol] + 13-Docosenoyl Coenzyme A [cytosol] + Pyrophosphate [cytosol]
   Genes: 376497 or 11001 or 11000 or 10999 or 10998 or 28965

489. Transport of 13-Docosenoylcoa into Peroxisomes (Adipocytes_fasting_DOCO13ECOAtxc)
   ATP [cytosol] + 13-Docosenoyl Coenzyme A [cytosol] + H2O [cytosol] -> ADP [cytosol] + 13-Docosenoyl Coenzyme A [compartment x] + Hydrogen Ion [cytosol] + Phosphate [cytosol]
   Genes: 215 or 225

490. "Transport of F1Alpha, Lysosomal" (Adipocytes_fasting_F1Ate)
   F1Alpha [extracellular space] -> F1Alpha [compartment l]

491. "Transport of Phosphatidyl Glycerol Phosphate, Mitochondrial" (Adipocytes_fasting_PGP_hs_tm)
   Phosphatidyl Glycerol Phosphate [cytosol] -> Phosphatidyl Glycerol Phosphate [mitochondrion]

492. "Transport of Prostaglandin E2, Mitochondrial" (Adipocytes_fasting_PROSTGE2t2m)
   Prostaglandin E2 [mitochondrion] <-> Prostaglandin E2 [cytosol]

493. "Transport of Phosphatidylglycerol, Endoplasmatic Reticulum" (Adipocytes_fasting_PGLYCtm)
   Phosphatidylglycerol [mitochondrion] -> Phosphatidylglycerol [cytosol]

494. Phosphatidylglycerol Transport (Adipocytes_fasting_PGLYCt)
   Phosphatidylglycerol [extracellular space] <-> Phosphatidylglycerol [cytosol]

495. Phosphatidylglycerol Transport by ABCa3 (Adipocytes_fasting_PGLYCABCte)
   ATP [cytosol] + H2O [cytosol] + Phosphatidylglycerol [cytosol] -> ADP [cytosol] + Hydrogen Ion [cytosol] + Phosphatidylglycerol [extracellular space] + Phosphate [cytosol]
   Genes: 21

496. CO2 Transporter via Diffusion (Adipocytes_fasting_CO2t)
   CO2 [extracellular space] <-> CO2 [cytosol]

497. H2O Transport via Diffusion (Adipocytes_fasting_H2Ot)
   H2O [extracellular space] <-> H2O [cytosol]

498. O2 Transport (Diffusion) (Adipocytes_fasting_O2t)
   Oxygen [extracellular space] <-> Oxygen [cytosol]

499. Transport of Ammonium ion (Adipocytes_fasting_NH4tb)
   Ammonia [extracellular space] <-> Ammonia [cytosol]

500. Phosphate Transport In/Out via Three Na+ Symporter (Adipocytes_fasting_PIt7)
   3 Sodium [extracellular space] + Phosphate [extracellular space] <-> 3 Sodium [cytosol] + Phosphate [cytosol]
   Genes: 10050 or 10786 or 10246 or 6568 or 6569 or 10568

501. Ethanol Reversible Transport (Adipocytes_fasting_ETOHt)
   Ethanol [extracellular space] -> Ethanol [cytosol]

502. Transport of Ethylmalonic Acid (Adipocytes_fasting_ETHMALACte)
   Ethylmalonic Acid [cytosol] -> Ethylmalonic Acid [extracellular space]

503. Facilitated Diffusion Through Uniport Oct1 into Extracellular Space (Adipocytes_fasting_MHISTAte)
   1-Methylhistamine [cytosol] -> 1-Methylhistamine [extracellular space]
   Genes: 6581

504. Transport by Ent1/Ent2 into Extracellular Space (Adipocytes_fasting_CE2705t)
   Dihydrobiopterin [cytosol] -> Dihydrobiopterin [extracellular space]
   Genes: 3177 or 2030

505. "Transport of 5Alpha-Androstane-3, 17-Dione, Endoplasmatic Reticulum" (Adipocytes_fasting_ANDRSTANDRtr)
   Androstanedione [endoplasmic reticulum] + ATP [cytosol] + H2O [cytosol] -> ADP [cytosol] + Androstanedione [cytosol] + Hydrogen Ion [cytosol] + Phosphate [cytosol]

506. Assumed Passive Diffusion into Extracellular Space (Adipocytes_fasting_AMETAMte)
   S-Adenosylmethioninamine [extracellular space] -> S-Adenosylmethioninamine [cytosol]

507. Assumed Passive Diffusion into Extracellular Space (Adipocytes_fasting_GLCNte)
   Gluconic acid [extracellular space] -> Gluconic acid [cytosol]

508. Transport to Extracellular Space (Adipocytes_fasting_FDPte)
   "Fructose 1,6-bisphosphate" [cytosol] <-> "Fructose 1,6-bisphosphate" [extracellular space]

509. Transport of 5-S-Cysteinyldopa (Adipocytes_fasting_CE1261t)
   5-S-Cysteinyldopa [extracellular space] -> 5-S-Cysteinyldopa [cytosol]

510. "Transport of 6, 7-Dihydroxy-1, 2, 3, 4-Tetrahydroisoquinoline" (Adipocytes_fasting_CE5629t)
   "1,2-Dehydrosalsolinol" [cytosol] <-> "1,2-Dehydrosalsolinol" [extracellular space]

511. Ceramide Diffusion (Adipocytes_fasting_CRMte)
   N-Acylsphingosine [extracellular space] <-> N-Acylsphingosine [cytosol]

512. "UDPgalactose Transport, Endoplasmatic Reticulum" (Adipocytes_fasting_UDPGALt2r)
   Uridine diphosphategalactose [cytosol] -> Uridine diphosphategalactose [endoplasmic reticulum]

513. "Trihexosyl Ceramide Transport, Lysosomal" (Adipocytes_fasting_THCRMtl)
   Trihexosylceramide (d18:1/12:0) [cytosol] -> Trihexosylceramide (d18:1/12:0) [compartment l]

514. "Dihydroceramide Transport, Endoplasmatic Reticulum" (Adipocytes_fasting_DHCRMter)
   Dihydroceramide [cytosol] -> Dihydroceramide [endoplasmic reticulum]

515. HMR_0167 (Adipocytes_fasting_HMR_0167)
   Caproate (6:0) [extracellular space] <-> Caproate (6:0) [cytosol]
   Genes: 28965 or 2170 or 376497 or 948 or 11000 or 2169 or 2168 or 2173 or 2171 or 10999 or 2172 or 2167 or 646486 or 646480

516. HMR_3867 (Adipocytes_fasting_HMR_3867)
   Formaldehyde [compartment x] -> Formaldehyde [cytosol]

517. HMR_3953 (Adipocytes_fasting_HMR_3953)
   6-Phosphogluconic acid [endoplasmic reticulum] -> 6-Phosphogluconic acid [cytosol]

518. HMR_4756 (Adipocytes_fasting_HMR_4756)
   Protoporphyrin IX [cytosol] <-> Protoporphyrin IX [mitochondrion]
   Genes: 10058

519. HMR_9627 (Adipocytes_fasting_HMR_9627)
   Galactosyl Glucosyl Ceramide [endoplasmic reticulum] <-> Galactosyl Glucosyl Ceramide [cytosol]

520. Transport of Galactosyl Glucosyl Ceramide (Adipocytes_fasting_GALGLUSIDEtg)
   Galactosyl Glucosyl Ceramide [cytosol] -> Galactosyl Glucosyl Ceramide [Golgi apparatus]

521. Transport of Galactosyl Glucosyl Ceramide (Adipocytes_fasting_GALGLUSIDEtl)
   Galactosyl Glucosyl Ceramide [cytosol] <-> Galactosyl Glucosyl Ceramide [compartment l]

522. Cholesterol Precursor Intracellular Transport (Adipocytes_fasting_7DHCHSTEROLtr)
   7-Dehydrocholesterol [endoplasmic reticulum] -> 7-Dehydrocholesterol [cytosol]

523. Fatty Acid Intracellular Transport (Adipocytes_fasting_ADRNCOAtx)
   Adrenyl coenzyme A [cytosol] -> Adrenyl coenzyme A [compartment x]

524. Fatty Acid Intracellular Transport (Adipocytes_fasting_ARACHCOAtx)
   Eicosanoyl-CoA [cytosol] <-> Eicosanoyl-CoA [compartment x]

525. "Benzene Transporter, Endoplasmic Reticulum" (Adipocytes_fasting_BZtr)
   Benzoic acid [endoplasmic reticulum] -> Benzoic acid [cytosol]

526. Benzoate Transport (Diffusion) (Adipocytes_fasting_BZt)
   Benzoic acid [cytosol] -> Benzoic acid [extracellular space]

527. Fatty Acid Transport via Diffusion (Adipocytes_fasting_CLPNDt)
   Docosapentaenoic acid [extracellular space] -> Docosapentaenoic acid [cytosol]

528. Transport of Cyanide via Diffusion (Adipocytes_fasting_CYANt)
   Hydrogen cyanide [extracellular space] -> Hydrogen cyanide [cytosol]

529. Diacylglycerol Transport (Adipocytes_fasting_DAGt)
   Diglyceride [extracellular space] -> Diglyceride [cytosol]

530. Fatty Acid Electroneutral Transport (Adipocytes_fasting_FATP7t)
   Docosahexaenoic acid [cytosol] + Sodium [cytosol] <-> Docosahexaenoic acid [extracellular space] + Sodium [extracellular space]
   Genes: 10998 or 11001

531. Fatty Acid Transport via Diffusion (Adipocytes_fasting_CRVNCtr)
   Docosahexaenoic acid [cytosol] <-> Docosahexaenoic acid [extracellular space]

532. Fatty Acid Intracellular Transport (Adipocytes_fasting_HEXCCOAtx)
   Hexacosanoyl Coenzyme A [cytosol] -> Hexacosanoyl Coenzyme A [compartment x]

533. Fatty Acid Transport via Diffusion (Adipocytes_fasting_HEXCt)
   Hexacosanoic acid [extracellular space] -> Hexacosanoic acid [cytosol]

534. Heptadecanoate Transport into the Mitochondria (Adipocytes_fasting_HPDCACRNt)
   Heptadecanoyl carnitine [cytosol] -> Heptadecanoyl carnitine [mitochondrion]
   Genes: 788

535. Fatty Acid Transport via Diffusion (Adipocytes_fasting_HPDCAt)
   Heptadecanoic acid [extracellular space] -> Heptadecanoic acid [cytosol]

536. Pentadecanoate Transport into the Mitochondria (Adipocytes_fasting_PTDCACRNt)
   Pentadecanoylcarnitine [cytosol] -> Pentadecanoylcarnitine [mitochondrion]
   Genes: 788

537. Fatty Acid Transport via Diffusion (Adipocytes_fasting_PTDCAt)
   Pentadecanoic acid [extracellular space] -> Pentadecanoic acid [cytosol]

538. Fatty Acid Intracellular Transport (Adipocytes_fasting_TMNDNCCOAtx)
   "(5Z,8Z,11Z,14Z,17Z)-Icosapentaenoyl-CoA" [cytosol] <-> "(5Z,8Z,11Z,14Z,17Z)-Icosapentaenoyl-CoA" [compartment x]

539. Testosterone Transport (Adipocytes_fasting_TSTSTERONEt)
   Testosterone [extracellular space] <-> Testosterone [cytosol]

540. Testosterone Intracellular Transport (Adipocytes_fasting_TSTSTERONEtr)
   Testosterone [endoplasmic reticulum] <-> Testosterone [cytosol]

541. Major Facilitator (Mfs) Tcdb:2.A.1.4.5 (Adipocytes_fasting_r2473)
   Glucose 6-phosphate [cytosol] + Phosphate [endoplasmic reticulum] -> Glucose 6-phosphate [endoplasmic reticulum] + Phosphate [cytosol]
   Genes: 2542

542. Transport of Decanoyl Carnitine into Extra Cellular Space (Adipocytes_fasting_C10CRNe)
   Decanoylcarnitine [cytosol] -> Decanoylcarnitine [extracellular space]

543. Transport of Butyryl Carnitine into the Extra Cellular Space (Adipocytes_fasting_C4CRNe)
   Butyrylcarnitine [cytosol] -> Butyrylcarnitine [extracellular space]

544. Uptake of Docosanoic Acid by Cells by Diffusion (Adipocytes_fasting_DOCOSACTDe)
   Behenic acid [extracellular space] -> Behenic acid [cytosol]

545. Transport of Behenoylcoa into Peroxisomes (Adipocytes_fasting_DOCOSCOAtxc)
   ATP [cytosol] + Docosanoyl-CoA [cytosol] + H2O [cytosol] -> ADP [cytosol] + Docosanoyl-CoA [compartment x] + Hydrogen Ion [cytosol] + Phosphate [cytosol]
   Genes: 215 or 225

546. Uptake of Vaccenic Acid (Adipocytes_fasting_OCT11EFATP)
   ATP [cytosol] + CoA [cytosol] + Vaccenic acid [extracellular space] -> AMP [cytosol] + 11-Octadecenoyl Coenzyme A [cytosol] + Pyrophosphate [cytosol]
   Genes: 376497 or 11001 or 11000 or 10999 or 10998 or 28965

547. "Transport of Cis-Aconitate, Extracellular" (Adipocytes_fasting_HC00342te)
   cis-Aconitic acid [cytosol] + 3 Sodium [cytosol] <-> cis-Aconitic acid [extracellular space] + 3 Sodium [extracellular space]

548. Transpot of 3-Hydroxypropionate (Adipocytes_fasting_3HPPt)
   Hydroxypropionic acid [extracellular space] <-> Hydroxypropionic acid [cytosol]

549. "Transport of 3-Hydroxypropionate, Mitochondrial" (Adipocytes_fasting_3HPPtm)
   Hydroxypropionic acid [mitochondrion] <-> Hydroxypropionic acid [cytosol]

550. "Transport of Lathosterol, Diffusion" (Adipocytes_fasting_LTHSTRLt)
   Lathosterol [cytosol] <-> Lathosterol [extracellular space]

551. "Transport of 26-Hydroxycholesterol, Intracellular" (Adipocytes_fasting_XOL27OHtmc)
   27-Hydroxycholesterol [mitochondrion] <-> 27-Hydroxycholesterol [cytosol]

552. "Transport of 26-Hydroxycholesterol, Extracellular Space, within Lipoproteins" (Adipocytes_fasting_XOL27OHte)
   27-Hydroxycholesterol [cytosol] -> 27-Hydroxycholesterol [extracellular space]

553. Transport of Glycylproline (Adipocytes_fasting_GLYPROt)
   Glycylproline [cytosol] <-> Glycylproline [extracellular space]

554. "Transport of 6Z,9Z-Octadecadienoylcarnitine" (Adipocytes_fasting_LNELDCCRNtr)
   "6Z,9Z-Octadecadienoylcarnitine" [cytosol] -> "6Z,9Z-Octadecadienoylcarnitine" [extracellular space]

555. Transport of L-Palmitoylcarnitine (Adipocytes_fasting_PMTCRNtr)
   L-Palmitoylcarnitine [extracellular space] <-> L-Palmitoylcarnitine [cytosol]

556. "Transport of 5Alpha-Cholest-7-En-3Beta-Ol, Endoplasmatic Reticulum" (Adipocytes_fasting_LTHSTRLtr)
   Lathosterol [cytosol] <-> Lathosterol [endoplasmic reticulum]

557. "Transport of 2-Methyl-3-Hydroxy-Butyrate, Mitochondrial" (Adipocytes_fasting_2M3HBUtm)
   2-Methyl-3-Hydroxy-Butyrate [mitochondrion] -> 2-Methyl-3-Hydroxy-Butyrate [cytosol]

558. "Transport of 2-Methyl-3-Hydroxy-Butyrate, Extracellular" (Adipocytes_fasting_2M3HBUte)
   2-Methyl-3-Hydroxy-Butyrate [cytosol] -> 2-Methyl-3-Hydroxy-Butyrate [extracellular space]

559. "Transport of Succinic Semialdehyde, Mitochondrial" (Adipocytes_fasting_EGMEtr)
   Ecgonine methyl ester [endoplasmic reticulum] -> Ecgonine methyl ester [cytosol]

560. "Transport of Succinic Semialdehyde, Extracellular Space" (Adipocytes_fasting_EGMEte)
   Ecgonine methyl ester [cytosol] -> Ecgonine methyl ester [extracellular space]

561. Assumed Passive Diffusion into Extracellular Space (Adipocytes_fasting_PPBNGte)
   Porphobilinogen [cytosol] <-> Porphobilinogen [extracellular space]

562. Transport of Cocaine (Adipocytes_fasting_COKEte)
   Cocaine [extracellular space] -> Cocaine [cytosol]

563. "Transport of Cocaine, Endoplasmic Reticulum" (Adipocytes_fasting_COKEtr)
   Cocaine [cytosol] -> Cocaine [endoplasmic reticulum]

564. HMR_0182 (Adipocytes_fasting_HMR_0182)
   Decanoyl-CoA (n-C10:0CoA) [cytosol] <-> Decanoyl-CoA (n-C10:0CoA) [mitochondrion]

565. HMR_3106 (Adipocytes_fasting_HMR_3106)
   Acetyl-CoA [compartment x] -> Acetyl-CoA [cytosol]

566. HMR_6385 (Adipocytes_fasting_HMR_6385)
   Uridine diphosphategalactose [cytosol] + Uridine 5'-monophosphate [endoplasmic reticulum] -> Uridine diphosphategalactose [endoplasmic reticulum] + Uridine 5'-monophosphate [cytosol]
   Genes: 7355

567. Fatty Acid Transport via Diffusion (Adipocytes_fasting_ELAIDt)
   Elaidic acid [extracellular space] -> Elaidic acid [cytosol]
   Genes: 11001

568. "Transport of Cis, Cis-11, 14-Eicosadienoyl Coenzyme A, Diffusion" (Adipocytes_fasting_CE4843td)
   Eicosadienoic acid [extracellular space] -> Eicosadienoic acid [cytosol]

569. Fatty Acid Transport via Diffusion (Adipocytes_fasting_ARACHDt2)
   Arachidonic acid [cytosol] <-> Arachidonic acid [extracellular space]
   Genes: 10998

570. Arachidonate (N-C18:1) Transport by FATP (Adipocytes_fasting_ARACHDFATPtc)
   Arachidonic acid [extracellular space] + ATP [cytosol] + CoA [cytosol] -> AMP [cytosol] + Arachidonyl-CoA [cytosol] + Pyrophosphate [cytosol]
   Genes: 376497 or 10999

571. Fatty Acid Transport via Diffusion (Adipocytes_fasting_DLNLCGt)
   "8,11,14-Eicosatrienoic acid" [extracellular space] -> "8,11,14-Eicosatrienoic acid" [cytosol]
   Genes: 10998

572. Transport of Laurate into Extracellular Space (Adipocytes_fasting_DDCAte)
   Dodecanoic acid [extracellular space] -> Dodecanoic acid [cytosol]
   Genes: 11001

573. "3, 4-Dihydroxy-L-Phenylalanine Transport" (Adipocytes_fasting_34DHPHEt)
   L-Dopa [extracellular space] <-> L-Dopa [cytosol]
   Genes: 117247

574. Major Facilitator (Mfs) Tcdb:2.A.18.6.3 (Adipocytes_fasting_r1144)
   L-Glutamic acid [extracellular space] + Sodium [extracellular space] -> L-Glutamic acid [cytosol] + Sodium [cytosol]
   Genes: 10991

575. Hydroxylated Testosterone Transport (Adipocytes_fasting_6HTSTSTERONEtr)
   6beta-Hydroxytestosterone [endoplasmic reticulum] -> 6beta-Hydroxytestosterone [cytosol]

576. Hydroxylated Testosterone Transport (Adipocytes_fasting_6HTSTSTERONEte)
   6beta-Hydroxytestosterone [cytosol] -> 6beta-Hydroxytestosterone [extracellular space]

577. Corticosterone Intracellular Transport (Adipocytes_fasting_CRTSTRNtm)
   Corticosterone [mitochondrion] -> Corticosterone [cytosol]

578. Corticosterone Transport (Adipocytes_fasting_CRTSTRNt)
   Corticosterone [cytosol] -> Corticosterone [extracellular space]

579. "Lipid, Flip-Flop Intracellular Transport" (Adipocytes_fasting_FRDPtc)
   Farnesyl pyrophosphate [compartment x] <-> Farnesyl pyrophosphate [cytosol]

580. "Transport of Acetyl-Lysine, Extracellular" (Adipocytes_fasting_ACLYSt)
   Acetyl-L-Lysine [cytosol] <-> Acetyl-L-Lysine [extracellular space]

581. "Transport of Anandamide, Diffusion" (Adipocytes_fasting_C11695td)
   Anandamide [cytosol] <-> Anandamide [extracellular space]

582. Transport of 2-Hydroxy-Isovalerate (Adipocytes_fasting_2HIVte)
   2-Hydroxy-Isovalerate [cytosol] <-> 2-Hydroxy-Isovalerate [extracellular space]

583. Free Diffusion (Adipocytes_fasting_r0927)
   Acetone [mitochondrion] -> Acetone [extracellular space]

584. Utilized Transport (Adipocytes_fasting_r1512)
   Bilirubin [extracellular space] -> Bilirubin [cytosol]

585. Transport of 2-Methylcrotonoyl Coenzyme A into Cytosol (Adipocytes_fasting_2MB2COAc)
   Tiglyl-CoA [mitochondrion] -> Tiglyl-CoA [cytosol]
   Genes: 1622

586. Transport of Tiglyl Carnitine into the Extra Cellular Fluid (Adipocytes_fasting_TIGCRNe)
   Tiglyl Carnitine [cytosol] -> Tiglyl Carnitine [extracellular space]

587. Diffusion of Putriscine into the Endothelial Cells (Adipocytes_fasting_PTCRTD)
   Putrescine [extracellular space] <-> Putrescine [cytosol]

588. Transport of 2-Hydroxy-3-Methyl-Valerate (Adipocytes_fasting_2H3MVte)
   2-Hydroxy-3-Methyl-Valerate [cytosol] <-> 2-Hydroxy-3-Methyl-Valerate [extracellular space]

589. "Transport of Desmosterol, Endoplasmatic Reticulum, within Lipoproteins" (Adipocytes_fasting_DSMSTEROLtr)
   Desmosterol [endoplasmic reticulum] -> Desmosterol [cytosol]

590. "Transport of Desmosterol, Extracellular Space, within Lipoproteins" (Adipocytes_fasting_DSMSTEROLte)
   Desmosterol [cytosol] -> Desmosterol [extracellular space]

591. Fatty Acid Transport via Diffusion (Adipocytes_fasting_ADRNt)
   Adrenic acid [extracellular space] <-> Adrenic acid [cytosol]

592. Fatty Acid Electroneutral Transport (Adipocytes_fasting_FATP6t)
   Adrenic acid [cytosol] + Sodium [cytosol] <-> Adrenic acid [extracellular space] + Sodium [extracellular space]
   Genes: 10998 or 11001

593. Fatty Acid Transport via Diffusion (Adipocytes_fasting_ARACHt)
   Arachidic acid [extracellular space] <-> Arachidic acid [cytosol]

594. Fatty Acid Electroneutral Transport (Adipocytes_fasting_FATP4t)
   Arachidic acid [cytosol] + Sodium [cytosol] <-> Arachidic acid [extracellular space] + Sodium [extracellular space]
   Genes: 10998

595. Ca ATPase (Adipocytes_fasting_CAATPS)
   ATP [cytosol] + Calcium [cytosol] + H2O [cytosol] -> ADP [cytosol] + Calcium [extracellular space] + Hydrogen Ion [extracellular space] + Phosphate [cytosol]
   Genes: 492 or 491 or 490 or 493

596. Calcium (Ca+2) Transport via Diffusion (Extracellular to Cytosol) (Adipocytes_fasting_CA2t)
   Calcium [extracellular space] -> Calcium [cytosol]

597. Creatine Transport (Sodium Symport) (2:1) (Adipocytes_fasting_CREATt4_2_r)
   Creatine [extracellular space] + 2 Sodium [extracellular space] <-> Creatine [cytosol] + 2 Sodium [cytosol]
   Genes: 6535 or 386757

598. Neurotransmitter:Sodium Symporter (Nss) Tcdb:2.A.22.3.4 (Adipocytes_fasting_r0942)
   Creatine [cytosol] <-> Creatine [extracellular space]
   Genes: 6535

599. Fatty Acid Intracellular Transport (Adipocytes_fasting_DCSPTN1COAtx)
   "Docosa-4,7,10,13,16-pentaenoyl CoA" [compartment x] -> "Docosa-4,7,10,13,16-pentaenoyl CoA" [cytosol]

600. Transport of Docosapentenoylcoa into Peroxisomes. (Adipocytes_fasting_DCSPTN1COAtxc)
   ATP [cytosol] + "Docosa-4,7,10,13,16-pentaenoyl CoA" [cytosol] + H2O [cytosol] -> ADP [cytosol] + "Docosa-4,7,10,13,16-pentaenoyl CoA" [compartment x] + Hydrogen Ion [cytosol] + Phosphate [cytosol]
   Genes: 215 or 225

601. "Transport of Dopamine via Sodium Symport (1:2), Reversible" (Adipocytes_fasting_DOPAt4_2_r)
   Dopamine [extracellular space] + 2 Sodium [extracellular space] <-> Dopamine [cytosol] + 2 Sodium [cytosol]
   Genes: 6530 or 6531

602. Secretion of Dopamine via Secretory Vesicle (ATP Driven) (Adipocytes_fasting_DOPAVESSEC)
   ATP [cytosol] + Dopamine [cytosol] + H2O [cytosol] -> ADP [cytosol] + Dopamine [extracellular space] + Hydrogen Ion [cytosol] + Phosphate [cytosol]
   Genes: 6570 or 6571

603. Fatty Acid Electroneutral Transport (Adipocytes_fasting_FATP1t)
   Palmitic acid [cytosol] + Sodium [cytosol] <-> Palmitic acid [extracellular space] + Sodium [extracellular space]
   Genes: 376497 or 10999 or 376497 or 11000

604. Fatty Acid Transport via Diffusion (Adipocytes_fasting_HDCAtr)
   Palmitic acid [extracellular space] <-> Palmitic acid [cytosol]
   Genes: 10998

605. Fatty Acid Electroneutral Transport (Adipocytes_fasting_FATP2t)
   Sodium [cytosol] + Oleic acid [cytosol] <-> Sodium [extracellular space] + Oleic acid [extracellular space]
   Genes: 376497 or 376497

606. Fatty Acid Transport via Diffusion (Adipocytes_fasting_OCDCEAtr)
   Oleic acid [extracellular space] <-> Oleic acid [cytosol]
   Genes: 10998

607. Fatty Acid Electroneutral Transport (Adipocytes_fasting_FATP3t)
   Sodium [cytosol] + Stearic acid [cytosol] <-> Sodium [extracellular space] + Stearic acid [extracellular space]
   Genes: 376497 or 376497

608. Fatty Acid Transport via Diffusion (Adipocytes_fasting_OCDCAtr)
   Stearic acid [extracellular space] <-> Stearic acid [cytosol]
   Genes: 10998

609. Fatty Acid Electroneutral Transport (Adipocytes_fasting_FATP8t)
   Tetracosanoic acid [cytosol] + Sodium [cytosol] <-> Tetracosanoic acid [extracellular space] + Sodium [extracellular space]
   Genes: 10998 or 11001

610. Fatty Acid Transport via Diffusion (Adipocytes_fasting_LGNCt)
   Tetracosanoic acid [extracellular space] <-> Tetracosanoic acid [cytosol]
   Genes: 11001

611. Lignocerate Transport by FATP (Adipocytes_fasting_LGNCFATPtc)
   ATP [cytosol] + CoA [cytosol] + Tetracosanoic acid [extracellular space] -> AMP [cytosol] + Pyrophosphate [cytosol] + Tetracosanoyl-CoA [cytosol]
   Genes: 376497 or 11001

612. Fatty Acid Intracellular Transport (Adipocytes_fasting_LGNCCOAtx)
   Tetracosanoyl-CoA [cytosol] <-> Tetracosanoyl-CoA [compartment x]

613. Transport of Lignocericyl Coenzyme A from Cytosol to Peroxisome. (Adipocytes_fasting_LGNCCOAtcx)
   ATP [cytosol] + H2O [cytosol] + Tetracosanoyl-CoA [cytosol] -> ADP [cytosol] + Hydrogen Ion [cytosol] + Phosphate [cytosol] + Tetracosanoyl-CoA [compartment x]
   Genes: 215 or 225

614. "Transport of Guanosine-5'-Diphosphate-L-Fucose via CMP Antiport, Golgi Apparatus" (Adipocytes_fasting_GDPFUCtg)
   GDP-L-fucose [cytosol] + Guanosine monophosphate [Golgi apparatus] -> GDP-L-fucose [Golgi apparatus] + Guanosine monophosphate [cytosol]
   Genes: 55343

615. "Transport of GMP, Golgi Apparatus" (Adipocytes_fasting_GMPtg)
   Guanosine monophosphate [cytosol] -> Guanosine monophosphate [Golgi apparatus]

616. "Transport of Pristanoyl Coenzyme A, Peroxisomal" (Adipocytes_fasting_PRISTCOAtx)
   Pristanoyl Coenzyme A [compartment x] -> Pristanoyl Coenzyme A [cytosol]

617. Transport of Pristanoylcoa from Cytosol to Peroxisomes. (Adipocytes_fasting_PRISTCOAtcx)
   ATP [cytosol] + H2O [cytosol] + Pristanoyl Coenzyme A [cytosol] -> ADP [cytosol] + Hydrogen Ion [cytosol] + Phosphate [cytosol] + Pristanoyl Coenzyme A [compartment x]
   Genes: 5825

618. Transport of Vitamin K into Lymph (Adipocytes_fasting_VITKtl)
   Vitamin K1 [cytosol] -> Vitamin K1 [extracellular space]

619. Transport of Phylloquinone (Adipocytes_fasting_PHYQt)
   ATP [cytosol] + H2O [cytosol] + Vitamin K1 [extracellular space] -> ADP [cytosol] + Hydrogen Ion [cytosol] + Vitamin K1 [cytosol] + Phosphate [cytosol]

620. Transport of 11-Cis-Eicosenoate (Adipocytes_fasting_CE2510t)
   Eicosenoic acid [cytosol] + ATP [cytosol] + H2O [cytosol] -> Eicosenoic acid [extracellular space] + ADP [cytosol] + Hydrogen Ion [cytosol] + Phosphate [cytosol]

621. "Transport of 11-Cis-Eicosenoate, Active" (Adipocytes_fasting_CE2510ABCt)
   Eicosenoic acid [extracellular space] + ATP [cytosol] + H2O [cytosol] -> Eicosenoic acid [cytosol] + ADP [cytosol] + Hydrogen Ion [cytosol] + Phosphate [cytosol]
   Genes: 376497 or 11001 or 11000 or 10999 or 10998 or 28965

622. "Transport of 15-Tetracosenoate, Diffusion" (Adipocytes_fasting_CE2513td)
   Nervonic acid [cytosol] <-> Nervonic acid [extracellular space]

623. "Transport of 15-Tetracosenoate, Diffusion" (Adipocytes_fasting_NRVNCABCt)
   ATP [cytosol] + H2O [cytosol] + Nervonic acid [extracellular space] -> ADP [cytosol] + Hydrogen Ion [cytosol] + Nervonic acid [cytosol] + Phosphate [cytosol]
   Genes: 376497 or 11001 or 11000 or 10999 or 10998 or 28965

624. "Transport of 15-Hydroxy- (8Z, 11Z, 13E)-Eicosatrienoate, Active Transport" (Adipocytes_fasting_CE2537ATP)
   15(S)-Hydroxyeicosatrienoic acid [cytosol] + ATP [cytosol] + H2O [cytosol] -> 15(S)-Hydroxyeicosatrienoic acid [extracellular space] + ADP [cytosol] + Hydrogen Ion [cytosol] + Phosphate [cytosol]

625. "Transport of 15-Hydroxy- (8Z, 11Z, 13E)-Eicosatrienoate, Active" (Adipocytes_fasting_CE2537ABCt)
   15(S)-Hydroxyeicosatrienoic acid [extracellular space] + ATP [cytosol] + H2O [cytosol] -> 15(S)-Hydroxyeicosatrienoic acid [cytosol] + ADP [cytosol] + Hydrogen Ion [cytosol] + Phosphate [cytosol]
   Genes: 376497 or 11001 or 11000 or 10999 or 10998 or 28965

626. "Transport of Norepinephrine via Sodium Symport (1:2), Reversible" (Adipocytes_fasting_NRPPHRt4_2_r)
   2 Sodium [extracellular space] + Norepinephrine [[] -> 2 Sodium [cytosol] + Norepinephrine [[]
   Genes: 6530 or 6531

627. Secretion of Noradrenaline via Secretory Vesicle (ATP Driven) (Adipocytes_fasting_NRPPHRVESSEC)
   ATP [cytosol] + H2O [cytosol] + Norepinephrine [[] -> ADP [cytosol] + Hydrogen Ion [cytosol] + Norepinephrine [[] + Phosphate [cytosol]
   Genes: 6570 or 6571

628. Sterol Carrier Protein 2 (Adipocytes_fasting_SCP21x)
   Phytanoyl Coenzyme A [compartment x] -> Phytanoyl Coenzyme A [cytosol]
   Genes: 6342

629. Transport of Phytanoylcoa from Cytosol to Peroxisomes. (Adipocytes_fasting_SCP21cx)
   ATP [cytosol] + H2O [cytosol] + Phytanoyl Coenzyme A [cytosol] -> ADP [cytosol] + Hydrogen Ion [cytosol] + Phytanoyl Coenzyme A [compartment x] + Phosphate [cytosol]
   Genes: 5825